SRR9220133.asm1 (Gibbons-Lab/2021_microbiome_course_data): Lipids
Organism: an organism or community that the file does not name
10 reactions and 12 genes.
The model file names no subsystems; reactions are grouped by the subsystem or pathway that their identifiers have in BiGG, VMH, KEGG or MetaCyc, so a group may be only a fragment of its pathway.

reaction | equation | compartment | EC | gene rule | PMID
ACACT5r_1: Acetyl CoA C acyltransferase  decanoyl CoA | Acetyl-CoA + Decanoyl CoA <=> 3-Oxododecanoyl-CoA + Coenzyme A | cytosol | 2.3.1.16 | k141_101_79 | -
ACACT6r_1: Acetyl CoA C acyltransferase  dodecanoyl CoA | Acetyl-CoA + Dodecanoyl CoA n C120CoA <=> 3-Oxotetradecanoyl-CoA + Coenzyme A | cytosol | - | k141_101_79 | -
ACOAD4_1: Acyl CoA dehydrogenase  decanoyl CoA | Decanoyl CoA + Nicotinamide adenine dinucleotide <=> Trans-Dec-2-enoyl-CoA + H+ + Nicotinamide adenine dinucleotide - reduced | cytosol | 1.3.99.3 | k141_46_97 | -
ACOAD5_1: Acyl CoA dehydrogenase  dodecanoyl CoA | Dodecanoyl CoA n C120CoA + Nicotinamide adenine dinucleotide <=> H+ + Nicotinamide adenine dinucleotide - reduced + Trans Dodec 2 enoyl CoA | cytosol | - | k141_46_97 | -
ECOAH5_1: 3 hydroxyacyl CoA dehydratase  3 hydroxydodecanoyl CoA | (S)-3-Hydroxydodecanoyl-CoA <=> H2O + Trans Dodec 2 enoyl CoA | cytosol | 4.2.1.17, 4.2.1.74 | k141_5_7 | -
ACOAD7: Acyl-CoA dehydrogenase (hexadecanoyl-CoA) | Nicotinamide adenine dinucleotide + Palmitoyl-CoA (n-C16:0CoA) <=> H+ + Trans-Hexadec-2-enoyl-CoA + Nicotinamide adenine dinucleotide - reduced | cytosol | - | k141_46_97 or k141_6_113 | -
HACD1_1: 3 hydroxyacyl CoA dehydrogenase  acetoacetyl CoA | Acetoacetyl-CoA + H+ + Nicotinamide adenine dinucleotide - reduced <=> S 3 Hydroxybutyryl CoA + Nicotinamide adenine dinucleotide | cytosol | 1.1.1.35 | k141_5_9 | -
ECOAH1_1: 3 hydroxyacyl CoA dehydratase  3 hydroxybutanoyl CoA | S 3 Hydroxybutyryl CoA <=> Crotonoyl-CoA + H2O | cytosol | 4.2.1.150, 4.2.1.17, 4.2.1.55 | k141_5_7 | -
HACOADr: 3 hydroxyacyl CoA dehydrogenase | 3-Hydroxy-2-methylpropanoate + Nicotinamide adenine dinucleotide => H+ + S Methylmalonate semialdehyde + Nicotinamide adenine dinucleotide - reduced | cytosol | - | k141_5_9 | -
KAS2: B-ketoacyl synthetase (n-C14:0) | Acetyl-CoA + 17 H+ + 6 Malonyl CoA + 12 Nicotinamide adenine dinucleotide phosphate - reduced => 6 CO2 + 7 Coenzyme A + 5 H2O + 12 Nicotinamide adenine dinucleotide phosphate + Tetradecanoate (n-C14:0) | cytosol | 2.3.1.41 | (k141_151_53 and k141_19_58 and k141_19_60 and k141_19_61 and k141_19_62) or (k141_134_22 and k141_19_58 and k141_19_60 and k141_19_61 and k141_19_62 and k141_68_97) | -

Genes: k141_101_79, k141_46_97, k141_6_113, k141_5_7, k141_5_9, k141_151_53, k141_19_58, k141_19_60, k141_19_61, k141_19_62, k141_134_22, k141_68_97